Methionine degradation in Homo sapiens
Subsystem of S1SBMLmodel (MolecularBioinformatics/NAD-GSMM), a genome-scale metabolic model of Homo sapiens. It holds 4 reactions and 6 genes.

- ATP + H2O + L-Methionine -> S-Adenosyl-L-methionine + Orthophosphate + Diphosphate in the unknownCompartment1. METAT ATP + L-Methionine + H2O --> Orthophosphate + Diphosphate + S-Adenosyl-L-methionine (EC 2.5.1.6), encoded by MAT2A.
- S-Adenosyl-L-methionine -> S-Adenosyl-L-homocysteine in the unknownCompartment1. METAT2 MitoCore S-Adenosyl-L-methionine + demethylated methyl donor --> S-Adenosyl-L-homocysteine + methyl donor (EC 2.1.1.-), encoded by COBRAProtein231 [N/A].
- S-Adenosyl-L-homocysteine + H2O -> Adenosine + Homocysteine in the unknownCompartment1. AHC S-Adenosyl-L-homocysteine + H2O --> Adenosine + L-Homocysteine (EC 3.3.1.1), encoded by AHCY or AHCYL1 or AHCYL2.
- Adenosine + ATP <-> ADP + AMP + H in the unknownCompartment1. ADNK1 ATP + Adenosine --> ADP + AMP (EC 2.7.1.20), encoded by ADK.